# Cardiolipin Biosynthesis CL(i-12:0/a-13:0/i-15:0/i-22:0)[rac] (SMP0408372)

Organism: Mus musculus
Category: Metabolite Pathway / Metabolic

## Reactions among these elements
1. Dihydroxyacetone phosphate + NADH => Glycerol 3-phosphate + NAD; enzyme: Glycerol-3-phosphate dehydrogenase [NAD(+)], cytoplasmic (Gpd1)
2. Isododecanoyl-CoA + Glycerol 3-phosphate => Coenzyme A + LysoPA(i-12:0/0:0); enzyme: Glycerol-3-phosphate acyltransferase
3. LysoPA(i-12:0/0:0) + Anteisotridecanoyl-CoA => PA(i-12:0/a-13:0) + Coenzyme A; enzyme: 1-Acyl-sn-glycerol-3-phosphate acyltransferase epsilon
4. Cytidine triphosphate + PA(i-12:0/a-13:0) => Pyrophosphate + CDP-DG(i-12:0/a-13:0); enzyme: Phosphatidate cytidylyltransferase 2
5. CDP-DG(i-12:0/a-13:0) + Glycerol 3-phosphate => PGP(i-12:0/a-13:0) + Cytidine monophosphate; enzyme: CDP-diacylglycerol--glycerol-3-phosphate 3-phosphatidyltransferase, mitochondrial

## Proteins
Glycerol-3-phosphate dehydrogenase [NAD(+)], cytoplasmic (Gpd1, P13707); Glycerol-3-phosphate dehydrogenase [NAD(+)], cytoplasmic (Gpd1, Q5DTS5); 1-Acyl-sn-glycerol-3-phosphate acyltransferase epsilon (Agpat5, Q9D1E8); 1-acyl-sn-glycerol-3-phosphate acyltransferase epsilon (Agpat5, Q8CGN6); Phosphatidate cytidylyltransferase 2 (Cds2, Q99L43); Phosphatidate cytidylyltransferase 2 (Cds2, Q6NSU1); CDP-diacylglycerol--glycerol-3-phosphate 3-phosphatidyltransferase, mitochondrial (Pgs1, Q8BHF7); CDP-diacylglycerol--glycerol-3-phosphate 3-phosphatidyltransferase, mitochondrial (Pgs1, Q8R4R7); Phosphatidylglycerophosphatase and protein-tyrosine phosphatase 1 (Ptpmt1, Q66GT5); Phosphatidylglycerophosphatase and protein-tyrosine phosphatase 1 (Ptpmt1, Q9D622); Glycerol-3-phosphate acyltransferase; Cardiolipin synthase

## Genes in the diagram
Gpam, Crls1

## Metabolites
Anteisotridecanoyl-CoA; CDP-DG(i-12:0/a-13:0); CDP-DG(i-15:0/i-22:0); Coenzyme A; Cytidine monophosphate; Cytidine triphosphate; Dihydroxyacetone phosphate; Glycerol 3-phosphate; Hydrogen Ion; Isododecanoyl-CoA; LysoPA(i-12:0/0:0); NAD; NADH; PA(i-12:0/a-13:0); PG(16:0/16:0); PGP(i-12:0/a-13:0); Phosphate; Pyrophosphate; Water

## Description
Cardiolipin (CL) is an important component of the inner mitochondrial membrane where it constitutes about 20% of the total lipid composition. It is essential for the optimal function of numerous enzymes that are involved in mitochondrial energy metabolism (Wikipedia). Cardiolipin biosynthesis occurs mainly in the mitochondria, but there also exists an alternative synthesis route for CDP-diacylglycerol that takes place in the endoplasmic reticulum. This second route may supplement this pathway. All membrane-localized enzymes are coloured dark green in the image. First, dihydroxyacetone phosphate (or glycerone phosphate) from glycolysis is used by the cytosolic enzyme glycerol-3-phosphate dehydrogenase [NAD(+)] to synthesize sn-glycerol 3-phosphate. Second, the mitochondrial outer membrane enzyme glycerol-3-phosphate acyltransferase esterifies an acyl-group to the sn-1 position of sn-glycerol 3-phosphate to form 1-acyl-sn-glycerol 3-phosphate (lysophosphatidic acid or LPA). Third, the enzyme 1-acyl-sn-glycerol-3-phosphate acyltransferase converts LPA into phosphatidic acid (PA or 1,2-diacyl-sn-glycerol 3-phosphate) by esterifying an acyl-group to the sn-2 position of the glycerol backbone. PA is then transferred to the inner mitochondrial membrane to continue cardiolipin synthesis. Fourth, magnesium-dependent phosphatidate cytidylyltransferase catalyzes the conversion of PA into CDP-diacylglycerol. Fifth, CDP-diacylglycerol--glycerol-3-phosphate 3-phosphatidyltransferase synthesizes phosphatidylglycerophosphate (PGP). Sixth, phosphatidylglycerophosphatase and protein-tyrosine phosphatase dephosphorylates PGP to form phosphatidylglycerol (PG). Last, cardiolipin synthase catalyzes the synthesis of cardiolipin by transferring a phosphatidyl group from a second CDP-diacylglycerol to PG. It requires a divalent metal cation cofactor.

## References
PMID 3027100, PMID 3755721, PMID 3015943, PMID 1721057, PMID 16682971, PMID 16141072